De Novo Triacylglycerol Biosynthesis TG(20:0/a-17:0/21:0) (SMP0159790)

Organism: Bos taurus
Category: Metabolite Pathway / Metabolic
Propagated by homology from SMP0033992

Description
A triglyceride (TG, triacylglycerol, TAG, or triacylglyceride) is an ester derived from glycerol and three fatty acids. Triglycerides are the main constituents of body fat in humans and other animals, as well as vegetable fat. They are also present in the blood to enable the bidirectional transference of adipose fat and blood glucose from the liver, and are a major component of human skin oils. (Wikipedia) De novo biosynthesis of triglycerides is also known as the phosphatidic acid pathway, and it is mainly associated with the liver and adipose tissue. All membrane-localized enzymes are coloured dark green in the image. First, dihydroxyacetone phosphate (or glycerone phosphate) from glycolysis is used by the cytosolic enzyme glycerol-3-phosphate dehydrogenase [NAD(+)] to synthesize sn-glycerol 3-phosphate. Second, the mitochondrial outer membrane enzyme glycerol-3-phosphate acyltransferase esterifies an acyl-group to the sn-1 position of sn-glycerol 3-phosphate to form 1-acyl-sn-glycerol 3-phosphate (lysophosphatidic acid or LPA). The next three steps are localized to the endoplasmic reticulum membrane. The enzyme 1-acyl-sn-glycerol-3-phosphate acyltransferase converts LPA into phosphatidic acid (1,2-diacyl-sn-glycerol 3-phosphate) by esterifying an acyl-group to the sn-2 position of the glycerol backbone. Next, magnesium-dependent phosphatidate phosphatase catalyzes the conversion of phosphatidic acid into diacylglycerol. Last, the enzyme diacylglycerol O-acyltransferase synthesizes triacylglycerol from diacylglycerol and a fatty acyl-CoA.

Reactions among these elements
1. Dihydroxyacetone phosphate + NADH => Glycerol 3-phosphate + NAD; catalyst: Glycerol-3-phosphate dehydrogenase [NAD(+)], cytoplasmic (GPD1)
2. Eicosanoyl-CoA + Glycerol 3-phosphate => Coenzyme A + LysoPA(20:0/0:0); catalyst: Glycerol-3-phosphate acyltransferase (GNPAT)
3. LysoPA(20:0/0:0) + Anteisoheptadecanoyl-CoA => Coenzyme A + PA(20:0/a-17:0); catalyst: 1-Acyl-sn-glycerol-3-phosphate acyltransferase (AGPAT1)
4. PA(20:0/a-17:0) + Water => DG(20:0/a-17:0/0:0) + Phosphate; catalyst: Phosphatidate phosphatase
5. DG(20:0/a-17:0/0:0) + Heneicosanoyl-CoA => TG(20:0/a-17:0/21:0) + Coenzyme A; catalyst: Diacylglycerol O-acyltransferase

Proteins
Glycerol-3-phosphate dehydrogenase [NAD(+)], cytoplasmic (GPD1, Q5EA88)

Metabolites
Anteisoheptadecanoyl-CoA; Coenzyme A; DG(20:0/a-17:0/0:0); Dihydroxyacetone phosphate; Eicosanoyl-CoA; Glycerol 3-phosphate; Heneicosanoyl-CoA; Hydrogen Ion; LysoPA(20:0/0:0); NAD; NADH; PA(20:0/a-17:0); Phosphate; TG(20:0/a-17:0/21:0); Water

References
PMID 16305752, PMID 16276094, PMID 11860120, PMID 19393038, PMID 11827942, PMID 12077321